GCA_003479805.1 (dienerlab/2026_strain_course): glucosylglycerol biosynthesis
Organism: an organism or community that the file does not name
8 reactions and 3 genes.

reaction | equation | compartment | EC | gene rule | PMID
rxn00611_c0: sn-Glycerol-3-phosphate:NAD+ 2-oxidoreductase | H+ + NADH + Glycerone-phosphate => NAD + Glycerol-3-phosphate | cytosol | 1.1.1.94 | QUHV01000008_1_19 | -
rxn00612_c0: sn-Glycerol-3-phosphate:NADP+ 2-oxidoreductase | H+ + NADPH + Glycerone-phosphate => NADP + Glycerol-3-phosphate | cytosol | 1.1.1.94 | QUHV01000008_1_19 | -
rxn00695_c0: ATP:alpha-D-glucose-1-phosphate adenylyltransferase | ATP + Glucose-1-phosphate <=> PPi + ADPglucose | cytosol | 2.7.7.27 | QUHV01000007_1_49 | -
rxn00704_c0: alpha-D-Glucose 1-phosphate 1,6-phosphomutase | Glucose-1-phosphate <=> D-glucose-6-phosphate | cytosol | 5.4.2.2 | QUHV01000001_1_7 | -
rxn00778_c0: D-Ribose 1,5-phosphomutase | Ribose 1-phosphate <=> ribose-5-phosphate | cytosol | 5.4.2.2 | QUHV01000001_1_7 | -
rxn02379_c0: alpha-D-Hexose 1-phosphate 1,6-phosphomutase | alpha-D-Hexose 1-phosphate <=> alpha-D-Hexose 6-phosphate | cytosol | 5.4.2.2 | QUHV01000001_1_7 | -
rxn12204_c0: alpha-D-glucose 1,6-phosphomutase | Glucose-1-phosphate <=> beta-D-Glucose 6-phosphate | cytosol | 5.4.2.2 | QUHV01000001_1_7 | -
rxn15115_c0: D-Ribose 1,5-phosphomutase | Ribose 1-phosphate <=> alpha-D-Ribose 5-phosphate | cytosol | 5.4.2.2 | QUHV01000001_1_7 | -